One subsystem of Path2Models BMID000000141342, a genome-scale metabolic model of Caulobacter crescentus (strain ATCC 19089 / CB15): 11 reactions and 14 genes.
The model assigns no subsystems; reactions are grouped by the KEGG pathway of their KEGG reaction, so a group may be only a fragment of its pathway. Arrows are two-way because the pipeline did not curate directions.

1. 3-methylcrotonyl-CoA:acetyl-CoA C-acyltransferase, EC 2.3.1.16
   CoA + 5-methyl-3-oxo-4-hexenoyl-CoA <=> acetyl-CoA(4-) + 3-methylbut-2-enoyl-CoA  (intracellular)
   Genes: CC_1111

2. 7-methyl-3-oxo-6-octenoyl-CoA:acetyl-CoA C-acyltransferase, EC 2.3.1.-, 2.3.1.16
   CoA + 7-methyl-3-oxooct-6-enoyl-CoA OK <=> acetyl-CoA(4-) + 5-methylhex-4-enoyl-CoA  (intracellular)
   Genes: CC_1111

3. R08092, EC 1.3.99.-
   FADH2 + (2E)-5-methylhexa-2,4-dienoyl-CoA <=> 5-methylhex-4-enoyl-CoA + FAD  (intracellular)
   Genes: CC_0080 or CC_1310 or CC_1311 or CC_1350 or CC_2479 or CC_3393

4. 3-hydroxy-5-methylhex-4-enoyl-CoA hydro-lyase, EC 4.2.1.-, 4.2.1.17
   H2O + (2E)-5-methylhexa-2,4-dienoyl-CoA <=> 3-hydroxy-5-methylhex-4-enoyl-CoA  (intracellular)
   Genes: CC_0076 or CC_0353 or CC_1352 or CC_1723 or CC_1814

5. 3-hydroxy-5-methylhex-4-enoyl-CoA:NAD+ oxidoreductase, EC 1.1.1.35
   H(+) + NADH(2-) + 5-methyl-3-oxo-4-hexenoyl-CoA <=> 3-hydroxy-5-methylhex-4-enoyl-CoA + NAD(+)  (intracellular)
   Genes: CC_0076

6. R08087, EC 1.2.1.-
   H2O + (R)-(+)-citronellal + NAD(+) <=> H(+) + H(+) + NADH(2-) + citronellate  (intracellular)
   Genes: CC_0400

7. R08096, EC 1.2.1.-
   H2O + (S)-(-)-citronellal + NAD(+) <=> H(+) + H(+) + NADH(2-) + citronellate  (intracellular)
   Genes: CC_0400

8. alcohol dehydrogenase [NAD(P)+], EC 1.1.1.-
   (R)-(+)-citronellol + NAD(+) <=> H(+) + NADH(2-) + (R)-(+)-citronellal  (intracellular)
   Genes: CC_0400

9. R08084, EC 1.1.1.183
   H(+) + (R)-(+)-citronellal + NADPH <=> NADP(+) + (R)-(+)-citronellol  (intracellular)
   Genes: CC_0400

10. alcohol dehydrogenase [NAD(P)+], EC 1.1.1.-
   H(+) + NADH(2-) + (S)-(-)-citronellal <=> NAD(+) + (S)-(-)-citronellol  (intracellular)
   Genes: CC_0400

11. 3-hydroxy-3-(4-methylpent-3-en-1-yl)glutaryl-CoA acetate-lyase (7-methyl-3-oxooct-6-enoyl-CoA-forming), EC 4.1.3.26, 4.1.3.4
   4 H(+) + acetate + 7-methyl-3-oxooct-6-enoyl-CoA OK <=> 4 H(+) + 3-hydroxy-3-(4-methylpent-3-en-1-yl)glutaryl-CoA(5-)  (intracellular)
   Genes: CC_0467

Subsystem: Geraniol degradation